One subsystem of Path2Models BMID000000140561, a genome-scale metabolic model of Arcobacter nitrofigilis (strain ATCC 33309 / DSM 7299 / LMG 7604 / NCTC 12251 / CI): 4 reactions and 6 genes.
The model assigns no subsystems; reactions are grouped by the KEGG pathway of their KEGG reaction, so a group may be only a fragment of its pathway. Arrows are two-way because the pipeline did not curate directions.

1. D-Ribulose-5-phosphate 3-epimerase, EC 5.1.3.1
   D-xylulose 5-phosphate(2-) <-> D-ribulose 5-phosphate(2-)  (intracellular)
   Genes: Arnit_2160
   KEGG R01529

2. UTP:alpha-D-glucose-1-phosphate uridylyltransferase, EC 2.7.7.9
   H(+) + diphosphate(3-) + UDP-D-glucose(2-) <-> H(+) + UTP (3-) + alpha-D-glucose 1-phosphate(2-)  (intracellular)
   Genes: Arnit_0213 or Arnit_0363
   KEGG R00289

3. UDP-glucose:NAD+ 6-oxidoreductase, EC 1.1.1.22
   H2O + UDP-D-glucose(2-) + 2 NAD(+) <-> 3 H(+) + 2 NADH(2-) + UDP-alpha-D-glucuronate(3-)  (intracellular)
   Genes: Arnit_2574
   KEGG R00286

4. 2,5-dioxopentanoate:NADP+ 5-oxidoreductase, EC 1.2.1.-, 1.2.1.26, 1.2.1.3
   H2O + NADP(+) + 2,5-dioxopentanoate <-> 2 H(+) + 2-oxoglutarate + NADPH  (intracellular)
   Genes: Arnit_0877 or Arnit_2776
   KEGG R00264

Genes: Arnit_2160, Arnit_0213, Arnit_0363, Arnit_2574, Arnit_0877, Arnit_2776

Subsystem: Pentose and glucuronate interconversions